# Cardiolipin Biosynthesis CL(a-13:0/a-17:0/a-13:0/i-20:0) (SMP0044321, PW045225)

Organism: Homo sapiens
Category: Disease

## Description
Cardiolipin (CL) is an important component of the inner mitochondrial membrane where it constitutes about 20% of the total lipid composition. It is essential for the optimal function of numerous enzymes that are involved in mitochondrial energy metabolism. (Wikipedia) Cardiolipin biosynthesis occurs mainly in the mitochondria, but there also exists an alternative synthesis route for CDP-diacylglycerol that takes place in the endoplasmic reticulum. This second route may supplement this pathway. All membrane-localized enzymes are coloured dark green in the image. First, dihydroxyacetone phosphate (or glycerone phosphate) from glycolysis is used by the cytosolic enzyme glycerol-3-phosphate dehydrogenase [NAD(+)] to synthesize sn-glycerol 3-phosphate. Second, the mitochondrial outer membrane enzyme glycerol-3-phosphate acyltransferase esterifies an acyl-group to the sn-1 position of sn-glycerol 3-phosphate to form 1-acyl-sn-glycerol 3-phosphate (lysophosphatidic acid or LPA). Third, the enzyme 1-acyl-sn-glycerol-3-phosphate acyltransferase converts LPA into phosphatidic acid (PA or 1,2-diacyl-sn-glycerol 3-phosphate) by esterifying an acyl-group to the sn-2 position of the glycerol backbone. PA is then transferred to the inner mitochondrial membrane to continue cardiolipin synthesis. Fourth, magnesium-dependent phosphatidate cytidylyltransferase catalyzes the conversion of PA into CDP-diacylglycerol. Fifth, CDP-diacylglycerol--glycerol-3-phosphate 3-phosphatidyltransferase synthesizes phosphatidylglycerophosphate (PGP). Sixth, phosphatidylglycerophosphatase and protein-tyrosine phosphatase dephosphorylates PGP to form phosphatidylglycerol (PG). Last, cardiolipin synthase catalyzes the synthesis of cardiolipin by transferring a phosphatidyl group from a second CDP-diacylglycerol to PG. It requires a divalent metal cation cofactor. Newly synthesized cardiolipins undergo remodeling, a process carried out by the enzyme tafazzin. A mutated tafazzin gene disrupts this post-synthetic remodeling and causes Barth syndrome (BTHS), an X-linked human disease (PMID: 16973164). BTHS patients seem to lack acyl specificity and consequently, many potential cardiolipin species can exist (PMID: 16226238).

## Steps
1. NADH + Dihydroxyacetone phosphate + Hydrogen Ion => NAD + Glycerol 3-phosphate; catalysed by Glycerol-3-phosphate dehydrogenase [NAD(+)], cytoplasmic (GPD1)
2. Anteisotridecanoyl-CoA + Glycerol 3-phosphate => Coenzyme A + LPA(a-13:0/0:0); catalysed by Glycerol-3-phosphate acyltransferase 1, mitochondrial (GPAM)
3. Anteisoheptadecanoyl-CoA + LPA(a-13:0/0:0) => Coenzyme A + PA(a-13:0/a-17:0); catalysed by 1-acyl-sn-glycerol-3-phosphate acyltransferase epsilon (AGPAT5)
4. Cytidine triphosphate + PA(a-13:0/a-17:0) => CDP-DG(a-13:0/a-17:0) + Pyrophosphate; catalysed by Phosphatidate cytidylyltransferase 2 (CDS2); EC 2.7.7.41
5. CDP-DG(a-13:0/a-17:0) + Glycerol 3-phosphate => Cytidine monophosphate + PGP(a-13:0/a-17:0); catalysed by CDP-diacylglycerol--glycerol-3-phosphate 3-phosphatidyltransferase, mitochondrial (PGS1); EC 2.7.8.5
6. Water + PGP(a-13:0/a-17:0) => PG(a-13:0/a-17:0) + Phosphate; catalysed by Phosphatidylglycerophosphatase and protein-tyrosine phosphatase 1 (PTPMT1)
7. CDP-DG(a-13:0/i-20:0) + PG(a-13:0/a-17:0) => Cytidine monophosphate + CL(a-13:0/a-17:0/a-13:0/i-20:0); catalysed by Cardiolipin synthase (CRLS1)

## Linked pathways
Glycolysis via Dihydroxyacetone phosphate

## Proteins
Phosphatidate cytidylyltransferase 2 (CDS2, O95674); Cardiolipin synthase (CRLS1, Q9UJA2); CDP-diacylglycerol--glycerol-3-phosphate 3-phosphatidyltransferase, mitochondrial (PGS1, Q32NB8); Glycerol-3-phosphate acyltransferase 1, mitochondrial (GPAM, Q9HCL2); Glycerol-3-phosphate dehydrogenase [NAD(+)], cytoplasmic (GPD1, P21695); Phosphatidylglycerophosphatase and protein-tyrosine phosphatase 1 (PTPMT1, Q8WUK0); 1-acyl-sn-glycerol-3-phosphate acyltransferase epsilon (AGPAT5, Q9NUQ2)

## Metabolites
Anteisoheptadecanoyl-CoA; Anteisotridecanoyl-CoA; CDP-DG(a-13:0/a-17:0); CDP-DG(a-13:0/i-20:0); CL(a-13:0/a-17:0/a-13:0/i-20:0); Coenzyme A; Cytidine monophosphate; Cytidine triphosphate; Dihydroxyacetone phosphate; Glycerol 3-phosphate; Hydrogen Ion; LPA(a-13:0/0:0); NAD; NADH; PA(a-13:0/a-17:0); PG(a-13:0/a-17:0); PGP(a-13:0/a-17:0); Phosphate; Pyrophosphate; Water

## References
PMID 16678169, PMID 21173190, PMID 22409430, PMID 18238778, PMID 16460752, PMID 24549054, PMID 7772607, PMID 14702039, PMID 17974005